Path2Models BMID000000141062: Tryptophan metabolism
Organism: Klebsiella pneumoniae subsp. pneumoniae (strain HS11286)
6 reactions and 11 genes.
The model assigns no subsystems; reactions are grouped by the KEGG pathway of their KEGG reaction, so a group may be only a fragment of its pathway. Arrows are two-way because the pipeline did not curate directions.

- H2O + crotonoyl-CoA(4-) <=> (S)-3-hydroxybutanoyl-CoA(4-) in the intracellular. (S)-3-Hydroxybutanoyl-CoA hydro-lyase (EC 4.2.1.-, 4.2.1.116, 4.2.1.17, 4.2.1.55), encoded by KPHS_01860 or KPHS_23740 or KPHS_37920.
- H(+) + NADH(2-) + acetoacetyl-CoA(4-) <=> (S)-3-hydroxybutanoyl-CoA(4-) + NAD(+) in the intracellular. (S)-3-Hydroxybutanoyl-CoA:NAD+ oxidoreductase (EC 1.1.1.157, 1.1.1.211, 1.1.1.35), encoded by KPHS_01860 or KPHS_37920 or KPHS_23760 or KPHS_30350.
- CoA + 2-oxoadipate(2-) + NAD(+) <=> NADH(2-) + CO(2) + glutaryl-CoA(5-) in the intracellular. 2-oxoadipate dehydrogenase complex (EC 1.2.1.52, 1.2.4.2, 1.8.1.4, 2.3.1.61), encoded by KPHS_15690.
- H(+) + 3-(indol-3-yl)pyruvate <=> CO(2) + indole-3-acetaldehyde in the intracellular. 3-(indol-3-yl)pyruvate carboxy-lyase [(2-indol-3-yl)acetaldehyde-forming] (EC 4.1.1.43, 4.1.1.74), encoded by KPHS_38120.
- CoA + acetoacetyl-CoA(4-) <=> 2 acetyl-CoA(4-) in the intracellular. Acetyl-CoA:acetyl-CoA C-acetyltransferase (EC 2.3.1.16, 2.3.1.9), encoded by KPHS_26340 or KPHS_43350.
- 2 H(+) + 2 hydrogen peroxide + 2 superoxide + Cinnavalininate <=> 2 3-hydroxyanthranilate + 4 dioxygen in the intracellular. R02670 (EC 1.11.1.21, 1.11.1.6), encoded by KPHS_21360 or KPHS_27750.

Genes: KPHS_01860, KPHS_37920, KPHS_23760, KPHS_30350, KPHS_23740, KPHS_26340, KPHS_43350, KPHS_21360, KPHS_27750, KPHS_38120, KPHS_15690